Leptolyngbya_sp.O-77 (paromita98/RECONSTRUCTION-OF-GENOME-SCALE-METABOLIC-MODEL): L-aspartate degradation II (aerobic)
Organism: an organism or community that the file does not name
4 reactions and 3 genes.

reaction | equation | compartment | EC | gene rule | PMID
rxn00187_c0: L-Glutamate:ammonia ligase (ADP-forming) | NH3 + ATP + L-Glutamate -> Phosphate + H+ + ADP + L-Glutamine | cytosol | 6.3.1.2 | NZ_AP017367_1_2859369_2857960 or NZ_AP017367_1_630445_631713 | -
rxn00347_c0: L-Aspartate ammonia-lyase | L-Aspartate -> NH3 + Fumarate | cytosol | 4.3.1.1 | NZ_AP017367_1_2391828_2390440 | -
rxn31278_c0: glutamine synthetase, putative | NH3 + ATP + Undecaprenyl-diphospho-N-acetylmuramoyl-(N-acetylglucosamine)-L-alanyl-D-glutamyl-L-lysyl-D-alanyl-D-alanine -> Phosphate + H+ + ADP + Undecaprenyl-diphospho-N-acetylmuramoyl-(N-acetylglucosamine)-L-alanyl-D-glutaminyl-L-lysyl-D-alanyl-D-alanine | cytosol | 6.3.1.2 | NZ_AP017367_1_2859369_2857960 or NZ_AP017367_1_630445_631713 | -
rxn31279_c0: glutamine synthetase, putative | NH3 + ATP + Undecaprenyl-diphospho-N-acetylmuramoyl--N-acetylglucosamine-L-ala-D-glu-meso-2-6-diaminopimeloyl-D-ala-D-ala -> Phosphate + H+ + ADP + Undecaprenyl-diphospho-N-acetylmuramoyl-(N-acetylglucosamine)-L-alanyl-D-glutaminyl-meso-2,6-diaminopimeloyl-D-alanyl-D-alanine | cytosol | 6.3.1.2 | NZ_AP017367_1_2859369_2857960 or NZ_AP017367_1_630445_631713 | -

Genes: NZ_AP017367_1_2859369_2857960, NZ_AP017367_1_630445_631713, NZ_AP017367_1_2391828_2390440